One subsystem of AGORA2 Escherichia coli P0299438 6, a genome-scale metabolic model of Escherichia coli P0299438 6, version 2.01: 11 reactions and 12 genes.

reaction | equation | compartment | EC | gene rule | PMID
Acetyl Coenzyme A C-Acetyltransferase | 2 Acetyl-CoA <=> Acetoacetyl-CoA + CoA | cytosol | 2.3.1.9 | (ECP02994386_RS21310 or ECP02994386_RS12965) or (ECP02994386_RS21310 or ECP02994386_RS12965 or ECP02994386_RS15585) | -
anthranilate synthase | chorismate + L-glutamine => anthranilate + L-glutamate + H+ + Pyruvate | cytosol | 4.1.3.27 | 1116041.3.1404_1.peg | -
anthranilate phosphoribosyltransferase | anthranilate + 5-Phospho-alpha-D-ribose 1-diphosphate => Diphosphate + N-(5-Phospho-D-ribosyl)anthranilate | cytosol | 2.4.2.18 | 1116041.3.1403_5.peg | -
phosphoribosylanthranilate isomerase | N-(5-Phospho-D-ribosyl)anthranilate <=> 1-(2-Carboxyphenylamino)-1-deoxy-D-ribulose 5-phosphate | cytosol | 5.3.1.24 | 1116041.3.1402_9_6.peg | -
indole-3-glycerol-phosphate synthase | 1-(2-Carboxyphenylamino)-1-deoxy-D-ribulose 5-phosphate + H+ => C-(3-Indolyl)-glycerol 3-phosphate + CO2 + H2O | cytosol | 4.1.1.48 | 1116041.3.1402_9_6.peg | -
tryptophan synthase (indoleglycerol phosphate) | C-(3-Indolyl)-glycerol 3-phosphate + L-serine => Glyceraldehyde 3-phosphate + H2O + L-tryptophan | cytosol | 4.2.1.20 | 1116041.3.1400_10.peg or 1116041.3.1401_11.peg | -
(1S,2R)-1-C-(indol-3-yl)glycerol 3-phosphate | C-(3-Indolyl)-glycerol 3-phosphate <=> Glyceraldehyde 3-phosphate + Indole | cytosol | 4.2.1.20 | ECP02994386_RS07305 and ECP02994386_RS07310 | -
tryptophan synthase (indole) | Indole + L-serine => H2O + L-tryptophan | cytosol | 4.2.1.122, 4.2.1.20 | ECP02994386_RS07305 and ECP02994386_RS07310 | -
Tryptophan 2-monooxygenase | O2 + L-tryptophan => CO2 + H2O + Indole-3-acetamide | cytosol | 1.13.12.3 | - | -
Tryptophanase (L-tryptophan) irreversible | H2O + L-tryptophan => Indole + Ammonium + Pyruvate | cytosol | - | - | -
anthranilate synthase 2 | chorismate + Ammonium => anthranilate + H2O + H+ + Pyruvate | cytosol | 4.1.3.27 | ECP02994386_RS07320 and ECP02994386_RS07325 | -

Subsystem: Tryptophan metabolism